Hyphomicrobium-nitrativorans (paromita98/RECONSTRUCTION-OF-GENOME-SCALE-METABOLIC-MODEL): thiazole component of thiamine diphosphate biosynthesis I
Organism: Hyphomicrobium nitrativorans
4 reactions and 5 genes.

1. 1-Deoxy-D-xylulose-5-phosphate pyruvate-lyase (carboxylating) (rxn03909_c0), EC 2.2.1.7, 4.1.3.37
   Pyruvate + H+ + Glyceraldehyde3-phosphate -> CO2 + 1-deoxy-D-xylulose5-phosphate  (cytosol)
   Genes: NC_022997_1_3469897_3468014

2. thiazole synthase (rxn27289_c0), EC 2.8.1.10
   1-deoxy-D-xylulose5-phosphate + C-terminal Gly-NH-CH(2)-C(O)SH residue + Iminoglycine -> 2 H2O + (2R,5Z)-4-methyl-5-[2-(phosphonatooxy)ethylidene]-2,5-dihydro-1,3-thiazole-2-carboxylate + C-terminal Gly-Gly residue  (cytosol)
   Genes: NC_022997_1_2252102_2251338

3. RXN-9787 (rxn25837_c0), EC 2.8.1.7
   L-Cysteine + a [ThiI sulfur-carrier protein]-L-cysteine -> L-Alanine + a ThiI persulfide  (cytosol)
   Genes: NC_022997_1_2828786_2829988 or NC_022997_1_3170462_3171505 or NC_022997_1_3175468_3176661

4. RXN-9788 (rxn25838_c0), EC 2.8.1.7
   2 Reducedferredoxin + a ThiI persulfide + Adenylated-ThiS-Proteins -> AMP + 2 Oxidizedferredoxin + a [ThiI sulfur-carrier protein]-L-cysteine + C-terminal Gly-NH-CH(2)-C(O)SH residue  (cytosol)
   Genes: NC_022997_1_2828786_2829988 or NC_022997_1_3170462_3171505 or NC_022997_1_3175468_3176661